One subsystem of modelBMS (matthiaskoenig/cyfluxviz-toolbox), a genome-scale metabolic model of Escherichia coli str. K-12 substr. MG1655: 225 reactions and 20 genes (part 1 of 2).

reaction | equation | compartment | EC | gene rule | PMID
aldose reductase (acetol) | H+ + Nicotinamide adenine dinucleotide - reduced + Acetol => (R)-Propane-1,2-diol + Nicotinamide adenine dinucleotide | cytoplasm | - | gldA | -
Glycerophosphodiester phosphodiesterase (Glycerophosphocholine) | H2O + sn-Glycero-3-phosphocholine => H+ + Choline + Glycerol 3-phosphate | cytoplasm | 3.1.4.2, 3.1.4.46 | ugpQ | -
glycerol-3-phosphate acyltransferase (C12:0) | Dodecanoyl-ACP (n-C12:0ACP) + Glycerol 3-phosphate => acyl carrier protein + 1-dodecanoyl-sn-glycerol 3-phosphate | cytoplasm | 2.3.1.15 | plsB | -
1-tetradecanoyl-sn-glycerol 3-phosphate O-acyltransferase (n-C12:0) | Dodecanoyl-ACP (n-C12:0ACP) + 1-dodecanoyl-sn-glycerol 3-phosphate => acyl carrier protein + 1,2-didodecanoyl-sn-glycerol 3-phosphate | cytoplasm | 2.3.1.51 | plsC | -
CDP-diacylglycerol synthetase (n-C12:0) | H+ + 1,2-didodecanoyl-sn-glycerol 3-phosphate + CTP => Diphosphate + CDP-1,2-didodecanoylglycerol | cytoplasm | 2.7.7.41 | cdsA | -
CDP-Diacylglycerol pyrophostatase (n-C12:0) | H2O + CDP-1,2-didodecanoylglycerol => 2 H+ + 1,2-didodecanoyl-sn-glycerol 3-phosphate + CMP | cytoplasm | 3.6.1.26 | cdh | -
Phosphatidate phosphatase (n-C12:0) | H2O + 1,2-didodecanoyl-sn-glycerol 3-phosphate => 1,2-Diacyl-sn-glycerol (didodecanoyl, n-C12:0) + Phosphate | cytoplasm | - | pgpB | -
diacylglycerol kinase (n-C12:0) | 1,2-Diacyl-sn-glycerol (didodecanoyl, n-C12:0) + ATP => ADP + H+ + 1,2-didodecanoyl-sn-glycerol 3-phosphate | cytoplasm | - | dgkA | -
Phosphatidylglycerol synthase (n-C12:0) | CDP-1,2-didodecanoylglycerol + Glycerol 3-phosphate => H+ + CMP + Phosphatidylglycerophosphate (didodecanoyl, n-C12:0) | cytoplasm | 2.7.8.5 | pgsA | -
phosphatidylglycerol phosphate phosphatase (n-C14:0) | H2O + Phosphatidylglycerophosphate (didodecanoyl, n-C12:0) => Phosphate + Phosphatidylglycerol (didodecanoyl, n-C12:0) | cytoplasm | 3.1.3.27 | (pgpA) or (pgpB) | -
Lysophospholipase L2 (acyltransferase, 2-acyl-glycerophosphoethanolamine, n-C12:0) | 2-Acyl-sn-glycero-3-phosphoethanolamine (n-C12:0) + Phosphatidylglycerol (didodecanoyl, n-C12:0) => sn-Glycero-3-phosphoethanolamine + acyl phosphatidylglycerol (n-C12:0) | cytoplasm | - | pldB | -
Glycerophosphodiester phosphodiesterase (Glycerophosphoethanolamine) | H2O + sn-Glycero-3-phosphoethanolamine => H+ + Ethanolamine + Glycerol 3-phosphate | cytoplasm | 3.1.4.2, 3.1.4.46 | ugpQ | -
glycerol-3-phosphate acyltransferase (C14:0) | Myristoyl-ACP (n-C14:0ACP) + Glycerol 3-phosphate => acyl carrier protein + 1-tetradecanoyl-sn-glycerol 3-phosphate | cytoplasm | 2.3.1.15 | plsB | -
1-tetradecanoyl-sn-glycerol 3-phosphate O-acyltransferase (n-C14:0) | Myristoyl-ACP (n-C14:0ACP) + 1-tetradecanoyl-sn-glycerol 3-phosphate => acyl carrier protein + 1,2-ditetradecanoyl-sn-glycerol 3-phosphate | cytoplasm | 2.3.1.51 | plsC | -
CDP-diacylglycerol synthetase (n-C14:0) | H+ + 1,2-ditetradecanoyl-sn-glycerol 3-phosphate + CTP => Diphosphate + CDP-1,2-ditetradecanoylglycerol | cytoplasm | 2.7.7.41 | cdsA | -
CDP-Diacylglycerol pyrophostatase (n-C14:0) | H2O + CDP-1,2-ditetradecanoylglycerol => 2 H+ + 1,2-ditetradecanoyl-sn-glycerol 3-phosphate + CMP | cytoplasm | 3.6.1.26 | cdh | -
Phosphatidate phosphatase (n-C14:0) | H2O + 1,2-ditetradecanoyl-sn-glycerol 3-phosphate => 1,2-Diacyl-sn-glycerol (ditetradecanoyl, n-C14:0) + Phosphate | cytoplasm | - | pgpB | -
diacylglycerol kinase (n-C14:0) | 1,2-Diacyl-sn-glycerol (ditetradecanoyl, n-C14:0) + ATP => ADP + H+ + 1,2-ditetradecanoyl-sn-glycerol 3-phosphate | cytoplasm | - | dgkA | -
Phosphatidylglycerol synthase (n-C14:0) | CDP-1,2-ditetradecanoylglycerol + Glycerol 3-phosphate => H+ + CMP + Phosphatidylglycerophosphate (ditetradecanoyl, n-C14:0) | cytoplasm | - | pgsA | -
phosphatidylglycerol phosphate phosphatase (n-C14:0) | H2O + Phosphatidylglycerophosphate (ditetradecanoyl, n-C14:0) => Phosphate + Phosphatidylglycerol (ditetradecanoyl, n-C14:0) | cytoplasm | - | (pgpA) or (pgpB) | -
Lysophospholipase L2 (acyltransferase, 2-acyl-glycerophosphoethanolamine, n-C14:0) | 2-Acyl-sn-glycero-3-phosphoethanolamine (n-C14:0) + Phosphatidylglycerol (ditetradecanoyl, n-C14:0) => sn-Glycero-3-phosphoethanolamine + acyl phosphatidylglycerol (n-C14:0) | cytoplasm | - | pldB | -
Lysophospholipase L2 (acyltransferase, 2-acyl-glycerophosphoglycerol, n-C14:0) | 2-Acyl-sn-glycero-3-phosphoglycerol (n-C14:0) + Phosphatidylglycerol (ditetradecanoyl, n-C14:0) => Glycerophosphoglycerol + acyl phosphatidylglycerol (n-C14:0) | cytoplasm | - | pldB | -
Glycerophosphodiester phosphodiesterase (Glycerophosphoglycerol) | H2O + Glycerophosphoglycerol => H+ + Glycerol + Glycerol 3-phosphate | cytoplasm | 3.1.4.46 | ugpQ | -
glycerol-3-phosphate acyltransferase (C14:1) | cis-tetradec-7-enoyl-[acyl-carrier protein] (n-C14:1) + Glycerol 3-phosphate => acyl carrier protein + 1-tetradec-7-enoyl-sn-glycerol 3-phosphate | cytoplasm | 2.3.1.15 | plsB | -
1-tetradec-7-enoyl-sn-glycerol 3-phosphate O-acyltransferase (n-C14:1) | cis-tetradec-7-enoyl-[acyl-carrier protein] (n-C14:1) + 1-tetradec-7-enoyl-sn-glycerol 3-phosphate => acyl carrier protein + 1,2-ditetradec-7-enoyl-sn-glycerol 3-phosphate | cytoplasm | 2.3.1.51 | plsC | -
CDP-diacylglycerol synthetase (n-C14:1) | H+ + 1,2-ditetradec-7-enoyl-sn-glycerol 3-phosphate + CTP => Diphosphate + CDP-1,2-ditetradec-7-enoylglycerol | cytoplasm | 2.7.7.41 | cdsA | -
CDP-Diacylglycerol pyrophostatase (n-C14:1) | H2O + CDP-1,2-ditetradec-7-enoylglycerol => 2 H+ + 1,2-ditetradec-7-enoyl-sn-glycerol 3-phosphate + CMP | cytoplasm | 3.6.1.26 | cdh | -
Phosphatidate phosphatase (n-C14:1) | H2O + 1,2-ditetradec-7-enoyl-sn-glycerol 3-phosphate => 1,2-Diacyl-sn-glycerol (ditetradec-7-enoyl, n-C14:1) + Phosphate | cytoplasm | - | pgpB | -
diacylglycerol kinase (n-C14:1) | 1,2-Diacyl-sn-glycerol (ditetradec-7-enoyl, n-C14:1) + ATP => ADP + H+ + 1,2-ditetradec-7-enoyl-sn-glycerol 3-phosphate | cytoplasm | - | dgkA | -
Phosphatidylglycerol synthase (n-C14:1) | CDP-1,2-ditetradec-7-enoylglycerol + Glycerol 3-phosphate => H+ + CMP + Phosphatidylglycerophosphate (ditetradec-7-enoyl, n-C14:1) | cytoplasm | - | pgsA | -
phosphatidylglycerol phosphate phosphatase (n-C14:1) | H2O + Phosphatidylglycerophosphate (ditetradec-7-enoyl, n-C14:1) => Phosphate + Phosphatidylglycerol (ditetradec-7-enoyl, n-C14:1) | cytoplasm | - | (pgpA) or (pgpB) | -
Lysophospholipase L2 (acyltransferase, 2-acyl-glycerophosphoethanolamine, n-C14:1) | 2-Acyl-sn-glycero-3-phosphoethanolamine (n-C14:1) + Phosphatidylglycerol (ditetradec-7-enoyl, n-C14:1) => sn-Glycero-3-phosphoethanolamine + acyl phosphatidylglycerol (n-C14:1) | cytoplasm | - | pldB | -
Lysophospholipase L2 (acyltransferase, 2-acyl-glycerophosphoglycerol, n-C14:1) | 2-Acyl-sn-glycero-3-phosphoglycerol (n-C14:1) + Phosphatidylglycerol (ditetradec-7-enoyl, n-C14:1) => Glycerophosphoglycerol + acyl phosphatidylglycerol (n-C14:1) | cytoplasm | - | pldB | -
Phosphatidylserine syntase (n-C14:1) | CDP-1,2-ditetradec-7-enoylglycerol + L-Serine => H+ + CMP + phosphatidylserine (ditetradec-7-enoyl, n-C14:1) | cytoplasm | - | pssA | -
Phosphatidylserine decarboxylase (n-C14:1) | H+ + phosphatidylserine (ditetradec-7-enoyl, n-C14:1) => phosphatidylethanolamine (ditetradec-7-enoyl, n-C14:1) + CO2 | cytoplasm | - | psd | -
glycerol-3-phosphate acyltransferase (C16:0) | Palmitoyl-ACP (n-C16:0ACP) + Glycerol 3-phosphate => acyl carrier protein + 1-hexadecanoyl-sn-glycerol 3-phosphate | cytoplasm | 2.3.1.15 | plsB | -
1-hexadecanoyl-sn-glycerol 3-phosphate O-acyltransferase (n-C16:0) | Palmitoyl-ACP (n-C16:0ACP) + 1-hexadecanoyl-sn-glycerol 3-phosphate => acyl carrier protein + 1,2-dihexadecanoyl-sn-glycerol 3-phosphate | cytoplasm | 2.3.1.51 | plsC | -
CDP-diacylglycerol synthetase (n-C16:0) | H+ + 1,2-dihexadecanoyl-sn-glycerol 3-phosphate + CTP => Diphosphate + CDP-1,2-dihexadecanoylglycerol | cytoplasm | 2.7.7.41 | cdsA | -
CDP-Diacylglycerol pyrophostatase (n-C16:0) | H2O + CDP-1,2-dihexadecanoylglycerol => 2 H+ + 1,2-dihexadecanoyl-sn-glycerol 3-phosphate + CMP | cytoplasm | 3.6.1.26 | cdh | -
Phosphatidate phosphatase (n-C16:0) | H2O + 1,2-dihexadecanoyl-sn-glycerol 3-phosphate => 1,2-Diacyl-sn-glycerol (dihexadecanoyl, n-C16:0) + Phosphate | cytoplasm | 3.1.3.4 | pgpB | -
diacylglycerol kinase (n-C16:0) | 1,2-Diacyl-sn-glycerol (dihexadecanoyl, n-C16:0) + ATP => ADP + H+ + 1,2-dihexadecanoyl-sn-glycerol 3-phosphate | cytoplasm | 2.7.1.107 | dgkA | -
Phosphatidylglycerol synthase (n-C16:0) | CDP-1,2-dihexadecanoylglycerol + Glycerol 3-phosphate => H+ + CMP + Phosphatidylglycerophosphate (dihexadecanoyl, n-C16:0) | cytoplasm | 2.7.8.5 | pgsA | -
phosphatidylglycerol phosphate phosphatase (n-C16:0) | H2O + Phosphatidylglycerophosphate (dihexadecanoyl, n-C16:0) => Phosphate + Phosphatidylglycerol (dihexadecanoyl, n-C16:0) | cytoplasm | 3.1.3.27 | (pgpA) or (pgpB) | -
Lysophospholipase L2 (acyltransferase, 2-acyl-glycerophosphoethanolamine, n-C16:0) | 2-Acyl-sn-glycero-3-phosphoethanolamine (n-C16:0) + Phosphatidylglycerol (dihexadecanoyl, n-C16:0) => sn-Glycero-3-phosphoethanolamine + acyl phosphatidylglycerol (n-C16:0) | cytoplasm | - | pldB | -
Lysophospholipase L2 (acyltransferase, 2-acyl-glycerophosphoglycerol, n-C16:0) | 2-Acyl-sn-glycero-3-phosphoglycerol (n-C16:0) + Phosphatidylglycerol (dihexadecanoyl, n-C16:0) => Glycerophosphoglycerol + acyl phosphatidylglycerol (n-C16:0) | cytoplasm | - | pldB | -
Phosphatidylserine syntase (n-C16:0) | CDP-1,2-dihexadecanoylglycerol + L-Serine => H+ + CMP + phosphatidylserine (dihexadecanoyl, n-C16:0) | cytoplasm | 2.7.8.8 | pssA | -
Phosphatidylserine decarboxylase (n-C16:0) | H+ + phosphatidylserine (dihexadecanoyl, n-C16:0) => phosphatidylethanolamine (dihexadecanoyl, n-C16:0) + CO2 | cytoplasm | 4.1.1.65 | psd | -
glycerol-3-phosphate acyltransferase (C16:1) | cis-hexadec-9-enoyl-[acyl-carrier protein] (n-C16:1) + Glycerol 3-phosphate => acyl carrier protein + 1-hexadec-9-enoyl-sn-glycerol 3-phosphate | cytoplasm | 2.3.1.15 | plsB | -
1-hexadec-7-enoyl-sn-glycerol 3-phosphate O-acyltransferase (n-C16:1) | cis-hexadec-9-enoyl-[acyl-carrier protein] (n-C16:1) + 1-hexadec-9-enoyl-sn-glycerol 3-phosphate => acyl carrier protein + 1,2-dihexadec-9-enoyl-sn-glycerol 3-phosphate | cytoplasm | 2.3.1.51 | plsC | -
CDP-diacylglycerol synthetase (n-C16:1) | H+ + 1,2-dihexadec-9-enoyl-sn-glycerol 3-phosphate + CTP => Diphosphate + CDP-1,2-dihexadec-9-enoylglycerol | cytoplasm | 2.7.7.41 | cdsA | -
CDP-Diacylglycerol pyrophostatase (n-C16:1) | H2O + CDP-1,2-dihexadec-9-enoylglycerol => 2 H+ + 1,2-dihexadec-9-enoyl-sn-glycerol 3-phosphate + CMP | cytoplasm | 3.6.1.26 | cdh | -
Phosphatidate phosphatase (n-C16:1) | H2O + 1,2-dihexadec-9-enoyl-sn-glycerol 3-phosphate => 1,2-Diacyl-sn-glycerol (dihexadec-9-enoyl, n-C16:1) + Phosphate | cytoplasm | - | pgpB | -
diacylglycerol kinase (n-C16:1) | 1,2-Diacyl-sn-glycerol (dihexadec-9-enoyl, n-C16:1) + ATP => ADP + H+ + 1,2-dihexadec-9-enoyl-sn-glycerol 3-phosphate | cytoplasm | - | dgkA | -
Phosphatidylglycerol synthase (n-C16:1) | CDP-1,2-dihexadec-9-enoylglycerol + Glycerol 3-phosphate => H+ + CMP + Phosphatidylglycerophosphate (dihexadec-9-enoyl, n-C16:1) | cytoplasm | 2.7.8.5 | pgsA | -
phosphatidylglycerol phosphate phosphatase (n-C16:1) | H2O + Phosphatidylglycerophosphate (dihexadec-9-enoyl, n-C16:1) => Phosphate + Phosphatidylglycerol (dihexadec-9-enoyl, n-C16:1) | cytoplasm | 3.1.3.27 | (pgpB) or (pgpA) | -
cyclopropane fatty acid synthase (Phosphatidylglycerol, n-C16:0) | Phosphatidylglycerol (dihexadec-9-enoyl, n-C16:1) + 2 S-Adenosyl-L-methionine => 2 H+ + 2 S-Adenosyl-L-homocysteine + cyclopropane phosphatidylglycerol (dihexadec-9,10-cyclo-anoyl, n-C16:0 cyclo) | cytoplasm | 2.1.1.79 | cfa | -
Lysophospholipase L2 (acyltransferase, 2-acyl-glycerophosphoethanolamine, n-C16:1) | 2-Acyl-sn-glycero-3-phosphoethanolamine (n-C16:1) + Phosphatidylglycerol (dihexadec-9-enoyl, n-C16:1) => sn-Glycero-3-phosphoethanolamine + acyl phosphatidylglycerol (n-C16:1) | cytoplasm | - | pldB | -
Lysophospholipase L2 (acyltransferase, 2-acyl-glycerophosphoglycerol, n-C16:1) | 2-Acyl-sn-glycero-3-phosphoglycerol (n-C16:1) + Phosphatidylglycerol (dihexadec-9-enoyl, n-C16:1) => Glycerophosphoglycerol + acyl phosphatidylglycerol (n-C16:1) | cytoplasm | - | pldB | -
Phosphatidylserine syntase (n-C16:1) | CDP-1,2-dihexadec-9-enoylglycerol + L-Serine => H+ + CMP + phosphatidylserine (dihexadec-9-enoyl, n-C16:1) | cytoplasm | 2.7.8.8 | pssA | -
Phosphatidylserine decarboxylase (n-C16:1) | H+ + phosphatidylserine (dihexadec-9-enoyl, n-C16:1) => phosphatidylethanolamine (dihexadec-9enoyl, n-C16:1) + CO2 | cytoplasm | 4.1.1.65 | psd | -
cyclopropane fatty acid synthase (Phosphatidylethanolamine, n-C16:0) | phosphatidylethanolamine (dihexadec-9enoyl, n-C16:1) + 2 S-Adenosyl-L-methionine => 2 H+ + 2 S-Adenosyl-L-homocysteine + cyclopropane phosphatidylethanolamine (dihexadec-9,10-cyclo-anoyl, n-C16:0 cyclo) | cytoplasm | 2.1.1.79 | cfa | -
glycerol-3-phosphate acyltransferase (C18:0) | Octadecanoyl-ACP (n-C18:0ACP) + Glycerol 3-phosphate => acyl carrier protein + 1-octadecanoyl-sn-glycerol 3-phosphate | cytoplasm | 2.3.1.15 | plsB | -
1-octadecanoyl-sn-glycerol 3-phosphate O-acyltransferase (n-C18:0) | Octadecanoyl-ACP (n-C18:0ACP) + 1-octadecanoyl-sn-glycerol 3-phosphate => acyl carrier protein + 1,2-dioctadecanoyl-sn-glycerol 3-phosphate | cytoplasm | 2.3.1.51 | plsC | -
CDP-diacylglycerol synthetase (n-C18:0) | H+ + 1,2-dioctadecanoyl-sn-glycerol 3-phosphate + CTP => Diphosphate + CDP-1,2-dioctadecanoylglycerol | cytoplasm | 2.7.7.41 | cdsA | -
CDP-Diacylglycerol pyrophostatase (n-C18:0) | H2O + CDP-1,2-dioctadecanoylglycerol => 2 H+ + 1,2-dioctadecanoyl-sn-glycerol 3-phosphate + CMP | cytoplasm | 3.6.1.26 | cdh | -
Phosphatidate phosphatase (n-C18:0) | H2O + 1,2-dioctadecanoyl-sn-glycerol 3-phosphate => 1,2-Diacyl-sn-glycerol (dioctadecanoyl, n-C18:0) + Phosphate | cytoplasm | - | pgpB | -
diacylglycerol kinase (n-C18:0) | 1,2-Diacyl-sn-glycerol (dioctadecanoyl, n-C18:0) + ATP => ADP + H+ + 1,2-dioctadecanoyl-sn-glycerol 3-phosphate | cytoplasm | - | dgkA | -
Phosphatidylglycerol synthase (n-C18:0) | CDP-1,2-dioctadecanoylglycerol + Glycerol 3-phosphate => H+ + CMP + Phosphatidylglycerophosphate (dioctadecanoyl, n-C18:0) | cytoplasm | 2.7.8.5 | pgsA | -
phosphatidylglycerol phosphate phosphatase (n-C18:0) | H2O + Phosphatidylglycerophosphate (dioctadecanoyl, n-C18:0) => Phosphate + Phosphatidylglycerol (dioctadecanoyl, n-C18:0) | cytoplasm | 3.1.3.27 | (pgpB) or (pgpA) | -
Lysophospholipase L2 (acyltransferase, 2-acyl-glycerophosphoethanolamine, n-C18:0) | 2-Acyl-sn-glycero-3-phosphoethanolamine (n-C18:0) + Phosphatidylglycerol (dioctadecanoyl, n-C18:0) => sn-Glycero-3-phosphoethanolamine + acyl phosphatidylglycerol (n-C18:0) | cytoplasm | - | pldB | -
Lysophospholipase L2 (acyltransferase, 2-acyl-glycerophosphoglycerol, n-C18:0) | 2-Acyl-sn-glycero-3-phosphoglycerol (n-C18:0) + Phosphatidylglycerol (dioctadecanoyl, n-C18:0) => Glycerophosphoglycerol + acyl phosphatidylglycerol (n-C18:0) | cytoplasm | - | pldB | -
Phosphatidylserine syntase (n-C18:0) | CDP-1,2-dioctadecanoylglycerol + L-Serine => H+ + CMP + phosphatidylserine (dioctadecanoyl, n-C18:0) | cytoplasm | 2.7.8.8 | pssA | -
Phosphatidylserine decarboxylase (n-C18:0) | H+ + phosphatidylserine (dioctadecanoyl, n-C18:0) => phosphatidylethanolamine (dioctadecanoyl, n-C18:0) + CO2 | cytoplasm | 4.1.1.65 | psd | -
glycerol-3-phosphate acyltransferase (C18:1) | cis-octadec-11-enoyl-[acyl-carrier protein] (n-C18:1) + Glycerol 3-phosphate => acyl carrier protein + 1-octadec-11-enoyl-sn-glycerol 3-phosphate | cytoplasm | 2.3.1.15 | plsB | -
1-octadec-7-enoyl-sn-glycerol 3-phosphate O-acyltransferase (n-C18:1) | cis-octadec-11-enoyl-[acyl-carrier protein] (n-C18:1) + 1-octadec-11-enoyl-sn-glycerol 3-phosphate => acyl carrier protein + 1,2-dioctadec-11-enoyl-sn-glycerol 3-phosphate | cytoplasm | 2.3.1.51 | plsC | -
CDP-diacylglycerol synthetase (n-C18:1) | H+ + 1,2-dioctadec-11-enoyl-sn-glycerol 3-phosphate + CTP => Diphosphate + CDP-1,2-dioctadec-11-enoylglycerol | cytoplasm | 2.7.7.41 | cdsA | -
CDP-Diacylglycerol pyrophostatase (n-C18:1) | H2O + CDP-1,2-dioctadec-11-enoylglycerol => 2 H+ + 1,2-dioctadec-11-enoyl-sn-glycerol 3-phosphate + CMP | cytoplasm | 3.6.1.26 | cdh | -
Phosphatidate phosphatase (n-C18:1) | H2O + 1,2-dioctadec-11-enoyl-sn-glycerol 3-phosphate => 1,2-Diacyl-sn-glycerol (dioctadec-11-enoyl, n-C18:1) + Phosphate | cytoplasm | - | pgpB | -
diacylglycerol kinase (n-C18:1) | 1,2-Diacyl-sn-glycerol (dioctadec-11-enoyl, n-C18:1) + ATP => ADP + H+ + 1,2-dioctadec-11-enoyl-sn-glycerol 3-phosphate | cytoplasm | - | dgkA | -
Phosphatidylglycerol synthase (n-C18:1) | CDP-1,2-dioctadec-11-enoylglycerol + Glycerol 3-phosphate => H+ + CMP + Phosphatidylglycerophosphate (dioctadec-11-enoyl, n-C18:1) | cytoplasm | 2.7.8.5 | pgsA | -
phosphatidylglycerol phosphate phosphatase (n-C18:1) | H2O + Phosphatidylglycerophosphate (dioctadec-11-enoyl, n-C18:1) => Phosphate + Phosphatidylglycerol (dioctadec-11-enoyl, n-C18:1) | cytoplasm | 3.1.3.27 | (pgpB) or (pgpA) | -
cyclopropane fatty acid synthase (Phosphatidylglycerol, n-C18:0) | Phosphatidylglycerol (dioctadec-11-enoyl, n-C18:1) + 2 S-Adenosyl-L-methionine => 2 H+ + 2 S-Adenosyl-L-homocysteine + cyclopropane phosphatidylglycerol (dioctadec-11,12-cyclo-anoyl, n-C18:0 cyclo) | cytoplasm | 2.1.1.79 | cfa | -
Lysophospholipase L2 (acyltransferase, 2-acyl-glycerophosphoethanolamine, n-C18:1) | 2-Acyl-sn-glycero-3-phosphoethanolamine (n-C18:1) + Phosphatidylglycerol (dioctadec-11-enoyl, n-C18:1) => sn-Glycero-3-phosphoethanolamine + acyl phosphatidylglycerol (n-C18:1) | cytoplasm | - | pldB | -
Lysophospholipase L2 (acyltransferase, 2-acyl-glycerophosphoglycerol, n-C18:1) | 2-Acyl-sn-glycero-3-phosphoglycerol (n-C18:1) + Phosphatidylglycerol (dioctadec-11-enoyl, n-C18:1) => Glycerophosphoglycerol + acyl phosphatidylglycerol (n-C18:1) | cytoplasm | - | pldB | -
Phosphatidylserine syntase (n-C18:1) | CDP-1,2-dioctadec-11-enoylglycerol + L-Serine => H+ + CMP + phosphatidylserine (dioctadec-11-enoyl, n-C18:1) | cytoplasm | 2.7.8.8 | pssA | -
Phosphatidylserine decarboxylase (n-C18:1) | H+ + phosphatidylserine (dioctadec-11-enoyl, n-C18:1) => phosphatidylethanolamine (dioctadec-11-enoyl, n-C18:1) + CO2 | cytoplasm | 4.1.1.65 | psd | -
cyclopropane fatty acid synthase (Phosphatidylethanolamine, n-C18:0) | phosphatidylethanolamine (dioctadec-11-enoyl, n-C18:1) + 2 S-Adenosyl-L-methionine => 2 H+ + 2 S-Adenosyl-L-homocysteine + cyclopropane phosphatidylethanolamine (dioctadec-11,12-cyclo-anoyl, n-C18:0 cyclo) | cytoplasm | 2.1.1.79 | cfa | -
Phosphatidylserine syntase (n-C14:0) | CDP-1,2-ditetradecanoylglycerol + L-Serine => H+ + CMP + phosphatidylserine (ditetradecanoyl, n-C14:0) | cytoplasm | - | pssA | -
Phosphatidylserine decarboxylase (n-C14:0) | H+ + phosphatidylserine (ditetradecanoyl, n-C14:0) => phosphatidylethanolamine (ditetradecanoyl, n-C14:0) + CO2 | cytoplasm | - | psd | -
Lysophospholipase L2 (acyltransferase, 2-acyl-glycerophosphoglycerol, n-C12:0) | 2-Acyl-sn-glycero-3-phosphoglycerol (n-C12:0) + Phosphatidylglycerol (didodecanoyl, n-C12:0) => Glycerophosphoglycerol + acyl phosphatidylglycerol (n-C12:0) | cytoplasm | - | pldB | -
Phosphatidylserine syntase (n-C12:0) | CDP-1,2-didodecanoylglycerol + L-Serine => H+ + CMP + phosphatidylserine (didodecanoyl, n-C12:0) | cytoplasm | 2.7.8.8 | pssA | -
Phosphatidylserine decarboxylase (n-C12:0) | H+ + phosphatidylserine (didodecanoyl, n-C12:0) => phosphatidylethanolamine (didodecanoyl, n-C12:0) + CO2 | cytoplasm | 4.1.1.65 | psd | -
Glycerophosphodiester phosphodiesterase (Glycerophosphocholine) | H2O + sn-Glycero-3-phosphocholine => H+ + Choline + Glycerol 3-phosphate | periplasm | 3.1.4.2, 3.1.4.46 | glpQ | -
Glycerophosphodiester phosphodiesterase (Glycerophosphoserine) | H2O + Glycerophosphoserine => H+ + L-Serine + Glycerol 3-phosphate | cytoplasm | 3.1.4.46 | ugpQ | -
Glycerophosphodiester phosphodiesterase (Glycerophosphoserine) | H2O + Glycerophosphoserine => H+ + Glycerol 3-phosphate + L-Serine | periplasm | 3.1.4.46 | glpQ | -
Glycerophosphodiester phosphodiesterase (Glycerophosphoinositol) | H2O + sn-Glycero-3-phospho-1-inositol => H+ + Glycerol 3-phosphate + myo-Inositol | cytoplasm | 3.1.4.44 | ugpQ | -
Glycerophosphodiester phosphodiesterase (Glycerophosphoinositol) | H2O + sn-Glycero-3-phospho-1-inositol => H+ + Glycerol 3-phosphate + myo-Inositol | periplasm | 3.1.4.44 | glpQ | -
Lysophospholipase L2 (2-acylglycerophosphotidate, n-C12:0) | H2O + 2-dodecanoyl-sn-glycerol 3-phosphate => 2 H+ + Dodecanoate (n-C12:0) + Glycerol 3-phosphate | cytoplasm | 3.1.1.5 | pldB | -
2-acyl-glycerophospho-ethanolamine acyltransferase (n-C12:0) | ATP + 2-Acyl-sn-glycero-3-phosphoethanolamine (n-C12:0) + Dodecanoate (n-C12:0) => AMP + phosphatidylethanolamine (didodecanoyl, n-C12:0) + Diphosphate | cytoplasm | - | aas | -
2-acyl-glycerophospho-glycerol acyltransferase (n-C12:0) | ATP + Dodecanoate (n-C12:0) + 2-Acyl-sn-glycero-3-phosphoglycerol (n-C12:0) => AMP + Diphosphate + Phosphatidylglycerol (didodecanoyl, n-C12:0) | cytoplasm | - | aas | -
Lysophospholipase L2 (2-acylglycerophosphotidate, n-C14:0) | H2O + 2-tetradecanoyl-sn-glycerol 3-phosphate => 2 H+ + tetradecanoate (n-C14:0) + Glycerol 3-phosphate | cytoplasm | 3.1.1.5 | pldB | -
2-acyl-glycerophospho-ethanolamine acyltransferase (n-C14:0) | ATP + 2-Acyl-sn-glycero-3-phosphoethanolamine (n-C14:0) + tetradecanoate (n-C14:0) => AMP + Diphosphate + phosphatidylethanolamine (ditetradecanoyl, n-C14:0) | cytoplasm | - | aas | -
2-acyl-glycerophospho-glycerol acyltransferase (n-C14:0) | ATP + tetradecanoate (n-C14:0) + 2-Acyl-sn-glycero-3-phosphoglycerol (n-C14:0) => AMP + Diphosphate + Phosphatidylglycerol (ditetradecanoyl, n-C14:0) | cytoplasm | - | aas | -
Lysophospholipase L2 (2-acylglycerophosphotidate, n-C14:1) | H2O + 2-tetradec-7-enoyl-sn-glycerol 3-phosphate => 2 H+ + tetradecenoate (n-C14:1) + Glycerol 3-phosphate | cytoplasm | 3.1.1.5 | pldB | -
2-acyl-glycerophospho-ethanolamine acyltransferase (n-C14:1) | ATP + 2-Acyl-sn-glycero-3-phosphoethanolamine (n-C14:1) + tetradecenoate (n-C14:1) => AMP + Diphosphate + phosphatidylethanolamine (ditetradec-7-enoyl, n-C14:1) | cytoplasm | - | aas | -
2-acyl-glycerophospho-glycerol acyltransferase (n-C14:1) | ATP + tetradecenoate (n-C14:1) + 2-Acyl-sn-glycero-3-phosphoglycerol (n-C14:1) => AMP + Diphosphate + Phosphatidylglycerol (ditetradec-7-enoyl, n-C14:1) | cytoplasm | - | aas | -
Lysophospholipase L2 (2-acylglycerophosphotidate, n-C16:0) | H2O + 2-hexadecanoyl-sn-glycerol 3-phosphate => 2 H+ + Hexadecanoate (n-C16:0) + Glycerol 3-phosphate | cytoplasm | 3.1.1.5 | pldB | -
2-acyl-glycerophospho-ethanolamine acyltransferase (n-C16:0) | ATP + 2-Acyl-sn-glycero-3-phosphoethanolamine (n-C16:0) + Hexadecanoate (n-C16:0) => AMP + Diphosphate + phosphatidylethanolamine (dihexadecanoyl, n-C16:0) | cytoplasm | 2.3.1.40 | aas | -
2-acyl-glycerophospho-glycerol acyltransferase (n-C16:0) | ATP + Hexadecanoate (n-C16:0) + 2-Acyl-sn-glycero-3-phosphoglycerol (n-C16:0) => AMP + Diphosphate + Phosphatidylglycerol (dihexadecanoyl, n-C16:0) | cytoplasm | - | aas | -
Lysophospholipase L2 (2-acylglycerophosphotidate, n-C16:1) | H2O + 2-hexadec-9-enoyl-sn-glycerol 3-phosphate => 2 H+ + Hexadecenoate (n-C16:1) + Glycerol 3-phosphate | cytoplasm | - | pldB | -
2-acyl-glycerophospho-ethanolamine acyltransferase (n-C16:1) | ATP + 2-Acyl-sn-glycero-3-phosphoethanolamine (n-C16:1) + Hexadecenoate (n-C16:1) => AMP + Diphosphate + phosphatidylethanolamine (dihexadec-9enoyl, n-C16:1) | cytoplasm | - | aas | -
2-acyl-glycerophospho-glycerol acyltransferase (n-C16:1) | ATP + Hexadecenoate (n-C16:1) + 2-Acyl-sn-glycero-3-phosphoglycerol (n-C16:1) => AMP + Diphosphate + Phosphatidylglycerol (dihexadec-9-enoyl, n-C16:1) | cytoplasm | - | aas | -
Lysophospholipase L2 (2-acylglycerophosphotidate, n-C18:0) | H2O + 2-octadecanoyl-sn-glycerol 3-phosphate => 2 H+ + octadecanoate (n-C18:0) + Glycerol 3-phosphate | cytoplasm | 3.1.1.5 | pldB | -
2-acyl-glycerophospho-ethanolamine acyltransferase (n-C18:0) | ATP + 2-Acyl-sn-glycero-3-phosphoethanolamine (n-C18:0) + octadecanoate (n-C18:0) => AMP + Diphosphate + phosphatidylethanolamine (dioctadecanoyl, n-C18:0) | cytoplasm | 2.3.1.40 | aas | -

Subsystem: Glycerophospholipid Metabolism